# Pinene, camphor and geraniol degradation - Stenotrophomonas maltophilia JV3
KEGG pathway buj00907
Organism: Stenotrophomonas maltophilia JV3 (Prokaryotes > Bacteria > other Gammaproteobacteria > Stenotrophomonas)
Projected from a reference pathway through KEGG orthologs, so not all of it need apply to this organism.
Class: Metabolism > Metabolism of terpenoids and polyketides

[Reactions]
  3-Hydroxy-3-(4-methylpent-3-en-1-yl)glutaryl-CoA => 7-Methyl-3-oxo-6-octenoyl-CoA. 3-Hydroxy-3-(4-methylpent-3-en-1-yl)glutaryl-CoA <=> 7-Methyl-3-oxo-6-octenoyl-CoA + Acetate (R08090, EC 4.1.3.4). Catalysed by hydroxymethylglutaryl-CoA lyase: BurJV3_1859.
  7-Methyl-3-oxo-6-octenoyl-CoA => 5-Methylhex-4-enoyl-CoA. 7-Methyl-3-oxo-6-octenoyl-CoA + CoA <=> 5-Methylhex-4-enoyl-CoA + Acetyl-CoA (R08091, EC 2.3.1.16). Catalysed by acetyl-CoA acyltransferase: BurJV3_1699.
  (2E)-5-Methylhexa-2,4-dienoyl-CoA => 3-Hydroxy-5-methylhex-4-enoyl-CoA. (2E)-5-Methylhexa-2,4-dienoyl-CoA + H2O <=> 3-Hydroxy-5-methylhex-4-enoyl-CoA (R08093, EC 4.2.1.17). Catalysed by 3-hydroxyacyl-CoA dehydrogenase / enoyl-CoA hydratase / 3-hydroxybutyryl-CoA epimerase: BurJV3_3012.
  3-Hydroxy-5-methylhex-4-enoyl-CoA => 5-Methyl-3-oxo-4-hexenoyl-CoA. 3-Hydroxy-5-methylhex-4-enoyl-CoA + NAD+ <=> 5-Methyl-3-oxo-4-hexenoyl-CoA + NADH + H+ (R08094, EC 1.1.1.35). Catalysed by 3-hydroxyacyl-CoA dehydrogenase / enoyl-CoA hydratase / 3-hydroxybutyryl-CoA epimerase: BurJV3_3012.
  5-Methyl-3-oxo-4-hexenoyl-CoA => 3-Methylcrotonyl-CoA. 5-Methyl-3-oxo-4-hexenoyl-CoA + CoA <=> 3-Methylcrotonyl-CoA + Acetyl-CoA (R08095, EC 2.3.1.16). Catalysed by acetyl-CoA acyltransferase: BurJV3_1699.
  cis-2-Methyl-5-isopropylhexa-2,5-dienoyl-CoA => 3-Hydroxy-2,6-dimethyl-5-methylene-heptanoyl-CoA. cis-2-Methyl-5-isopropylhexa-2,5-dienoyl-CoA + H2O <=> 3-Hydroxy-2,6-dimethyl-5-methylene-heptanoyl-CoA (R06411, EC 4.2.1.17). Catalysed by 3-hydroxyacyl-CoA dehydrogenase / enoyl-CoA hydratase / 3-hydroxybutyryl-CoA epimerase: BurJV3_3012.
  trans-2-Methyl-5-isopropylhexa-2,5-dienoyl-CoA => 3-Hydroxy-2,6-dimethyl-5-methylene-heptanoyl-CoA. trans-2-Methyl-5-isopropylhexa-2,5-dienoyl-CoA + H2O <=> 3-Hydroxy-2,6-dimethyl-5-methylene-heptanoyl-CoA (R06412, EC 4.2.1.17). Catalysed by 3-hydroxyacyl-CoA dehydrogenase / enoyl-CoA hydratase / 3-hydroxybutyryl-CoA epimerase: BurJV3_3012.
  Links (R)-(+)-Citronellal and Citronellate. (R)-(+)-Citronellal + NAD+ + H2O <=> Citronellate + NADH + H+ (R08087, EC 1.2.1.-). Catalysed by citronellol/citronellal dehydrogenase: BurJV3_3326.
  Links (S)-(-)-Citronellal and Citronellate. (S)-(-)-Citronellal + NAD+ + H2O <=> Citronellate + NADH + H+ (R08096, EC 1.2.1.-). Catalysed by citronellol/citronellal dehydrogenase: BurJV3_3326.
  Links beta-Citronellol and (R)-(+)-Citronellal. beta-Citronellol + NAD+ <=> (R)-(+)-Citronellal + NADH + H+ (R10125, EC 1.1.1.-). Catalysed by citronellol/citronellal dehydrogenase: BurJV3_3326.
  Links (-)-Citronellol and (S)-(-)-Citronellal. (-)-Citronellol + NAD+ <=> (S)-(-)-Citronellal + NADH + H+ (R10126, EC 1.1.1.-). Catalysed by citronellol/citronellal dehydrogenase: BurJV3_3326.
